Pathway: Quorum sensing - Klebsiella pneumoniae blaNDM-1
KEGG pathway kpb02024
Organism: Klebsiella pneumoniae blaNDM-1 (Prokaryotes > Bacteria > Enterobacteria > Klebsiella)
Genes are placed on KEGG's reference pathway by orthology. The organism may not use every step.
Class: Cellular Processes > Cellular community - prokaryotes

Quorum sensing (QS) is a regulatory system that allows bacteria to share information about cell density and adjust gene expression accordingly. All QS bacteria produce and release chemical signal molecules called autoinducers (AIs) that increase in concentration as a function of cell density. The most commonly studied AIs belong to one of the following three categories: acylated homoserine lactones, also referred to as AI-1, used by Gram-negative bacteria; peptide signals, used by Gram-positive bacteria; and AI-2, used by both Gram-negative and Gram-positive bacteria. QS can be divided into at least 4 steps: production of AIs by the bacterial cell; release of AIs, either actively or passively, into the surrounding environment; recognition of AIs by specific receptors; and leading to changes in gene regulation once they exceed a threshold concentration. The processes controlled by QS include virulence, competence, conjugation, antibiotic production, motility, sporulation, and biofilm formation.

[Interactions and regulation (reference wiring, genes placed by orthology)]
FH42_13470 [qseC] activates FH42_13465 [qseB], FH42_24605 [kdpE] and FH42_10500 [glrR] by phosphorylation.
FH42_10510 [glrK] activates FH42_10500 [glrR] by phosphorylation.
FH42_11105 [luxS] is linked to R-THMF (relation type not given).
R-THMF is linked to FH42_13825 [lsrR] (relation type not given).
FH42_13825 [lsrR] represses expression of FH42_13820 [lsrA], FH42_13805 [lsrB], FH42_13815 [lsrC], FH42_13810 [lsrD], FH42_13800 [lsrF], FH42_13795 [lsrG], FH42_13830 [lsrK] and FH42_13825 [lsrR].
FH42_15045 [crp] induces expression of FH42_18500 [zur].

[Genes]
FH42_11105: S-ribosylhomocysteinase [K07173; EC 4.4.1.21]
hfq (FH42_19220): RNA-binding protein Hfq [K03666]
FH42_02180: anthranilate synthase component I [K01657; EC 4.1.3.27]
FH42_06925: phospho-2-dehydro-3-deoxyheptonate aldolase [K01626; EC 2.5.1.54]
FH42_24850: phospho-2-dehydro-3-deoxyheptonate aldolase [K01626; EC 2.5.1.54]
FH42_10725: phospho-2-dehydro-3-deoxyheptonate aldolase [K01626; EC 2.5.1.54]
FH42_13470: sensor protein QseC [K07645; EC 2.7.13.3]
FH42_13465: transcriptional regulator [K07666]
FH42_10510: histidine kinase [K07711; EC 2.7.13.3]
FH42_10500: response regulator GlrR [K07715]
FH42_24605: transcriptional regulator [K07667]
FH42_08160: LuxR family transcriptional regulator [K07782]
FH42_13805: autoinducer 2-binding protein lsrB [K10555]
FH42_13815: ABC transporter permease [K10556]
FH42_13810: autoinducer 2 import system permease LsrD [K10557]
FH42_13820: ABC transporter ATP-binding protein [K10558]
FH42_13830: autoinducer kinase [K11216; EC 2.7.1.189]
FH42_13825: transcriptional regulator LsrR [K11531]
FH42_13800: autoinducer 2 aldolase [K08321; EC 2.3.1.245]
FH42_13795: autoinducer-2 (AI-2) modifying protein LsrG [K11530; EC 5.3.1.32]
FH42_05730: spermidine/putrescine ABC transporter substrate-binding protein [K02055]
FH42_05715: spermidine/putrescine ABC transporter permease [K02053]
FH42_18630: spermidine/putrescine ABC transporter permease [K02053]
FH42_05720: spermidine/putrescine ABC transporter permease [K02054]
FH42_18625: ABC transporter permease [K02054]
FH42_05725: polyamine ABC transporter ATP-binding protein [K02052]
FH42_07530: amino acid ABC transporter substrate-binding protein [K01999]
FH42_22430: branched-chain amino acid ABC transporter substrate-binding protein [K01999]
FH42_15435: leucine ABC transporter substrate-binding protein [K01999]
FH42_15450: leucine ABC transporter substrate-binding protein [K01999]
FH42_07525: branched-chain amino acid transporter permease subunit LivH [K01997]
FH42_22425: branched-chain amino acid ABC transporter permease [K01997]
FH42_15430: branched-chain amino acid transporter permease subunit LivH [K01997]
FH42_22420: branched-chain amino acid ABC transporter permease [K01998]
livM (FH42_15425): leucine/isoleucine/valine transporter permease subunit [K01998]
FH42_07520: branched-chain amino acid ABC transporter permease [K01998]
FH42_07515: ABC transporter [K01995]
livG (FH42_22415): leucine/isoleucine/valine transporter ATP-binding subunit [K01995]
livG (FH42_15420): leucine/isoleucine/valine transporter ATP-binding subunit [K01995]
FH42_22410: amino acid ABC transporter ATPase [K01996]
livF (FH42_15415): leucine/isoleucine/valine transporter ATP-binding subunit [K01996]
FH42_07510: ABC transporter ATP-binding protein [K01996]
FH42_04710: beta-lactamase [K13075; EC 3.1.1.81]
rcsA (FH42_08195): capsule biosynthesis protein CapA [K07781]
FH42_07695: long-chain fatty acid--CoA ligase [K01897; EC 6.2.1.3]
FH42_15045: Crp/Fnr family transcriptional regulator [K10914]
FH42_18500: zinc uptake transcriptional repressor [K09823]
ribA (FH42_02260): GTP cyclohydrolase [K01497; EC 3.5.4.25]
ribD (FH42_22760): 5-amino-6-(5-phosphoribosylamino)uracil reductase [K11752; EC 3.5.4.26, 1.1.1.193]
FH42_05125: membrane protein [K09936]
FH42_05130: hypothetical protein [K09936]
FH42_05655: membrane protein [K09936]
FH42_16590: multidrug transporter [K18139]
FH42_03325: transporter [K18139]
FH42_02530: peptide ABC transporter substrate-binding protein [K15580]
FH42_07105: peptide ABC transporter substrate-binding protein [K15580]
FH42_00885: peptide ABC transporter substrate-binding protein [K15580]
oppB (FH42_07100): oligopeptide transporter permease [K15581]
FH42_07095: peptide ABC transporter permease [K15582]
oppD (FH42_07090): oligopeptide transporter ATP-binding component [K15583]
FH42_07085: peptide ABC transporter ATP-binding protein [K10823]
FH42_08805: ABC transporter substrate-binding protein [K02035]
FH42_23935: ABC transporter substrate-binding protein [K02035]
FH42_05345: ABC transporter substrate-binding protein [K02035]
FH42_06210: ABC transporter substrate-binding protein [K02035]
FH42_08800: ABC transporter permease [K02033]
FH42_23930: peptide ABC transporter permease [K02033]
FH42_05350: peptide ABC transporter permease [K02033]
FH42_06215: diguanylate cyclase [K02033]
FH42_08795: D-ala-D-ala transporter subunit [K02034]
FH42_23925: peptide ABC transporter permease [K02034]
FH42_05355: ABC transporter permease [K02034]
FH42_06220: peptide ABC transporter permease [K02034]
FH42_05360: glutathione ABC transporter ATP-binding protein [K02031]
FH42_23920: peptide ABC transporter ATP-binding protein [K02031]
FH42_06225: peptide ABC transporter ATPase [K02031]
FH42_08790: peptide ABC transporter ATP-binding protein [K02031]
FH42_08785: peptide ABC transporter ATP-binding protein [K02032]
FH42_06230: peptide ABC transporter substrate-binding protein [K02032]
FH42_23915: peptide ABC transporter ATP-binding protein [K02032]
FH42_16935: membrane protein insertase [K03217]
secE (FH42_18155): preprotein translocase subunit SecE [K03073]
secG (FH42_14295): preprotein translocase subunit SecG [K03075]
secY (FH42_14825): preprotein translocase subunit SecY [K03076]
yajC (FH42_22720): preprotein translocase subunit YajC [K03210]
secA (FH42_21330): preprotein translocase subunit SecA [K03070; EC 7.4.2.8]
FH42_15485: cell division protein FtsY [K03110]
FH42_16120: preprotein translocase subunit SecB [K03071]
FH42_10775: signal recognition particle [K03106; EC 3.6.5.4]
